Toluene degradation in Bdellovibrio exovorus JSS
Subsystem of Path2Models BMID000000142753, a genome-scale metabolic model of Bdellovibrio exovorus JSS. It holds 1 reaction and 1 gene.
The model assigns no subsystems; reactions are grouped by the KEGG pathway of their KEGG reaction, so a group may be only a fragment of its pathway. Arrows are two-way because the pipeline did not curate directions.

reaction | equation | compartment | EC | gene rule | PMID
MNXR15357_i: Toluene,NADPH:oxogen oxidoreductase (3-hydroxylating) | H2O + 3-phenylphenol + NADP(+) <=> H(+) + dioxygen + NADPH + toluene | intracellular | 1.14.13.- | A11Q_2321 | -